ubiquinol-9 biosynthesis (prokaryotic) in Phytophthora infestans
Subsystem of phaeogem Phytophthora infestans, a genome-scale metabolic model of Phytophthora infestans. It holds 3 reactions and 7 genes.

- S-adenosyl-L-methionine + 3-demethylubiquinol-9 → H+ + ubiquinol-9 + S-adenosyl-L-homocysteine in the cytosol. 2-octaprenyl-3-methyl-5-hydroxy-6-methoxy-1,4-benzoquinone methyltransferase, encoded by PITG_17074T0.
- all-trans-nonaprenyl diphosphate + 4-Hydroxybenzoate → 4-hydroxy-3-nonaprenylbenzoate + diphosphate in the cytosol. solanesyl-diphosphate:4-hydroxybenzoate nonaprenyltransferase, encoded by (PITG_21215T0 and PITG_12494T0) or (PITG_11137T0) or (PITG_02846T0).
- S-adenosyl-L-methionine + 2-methoxy-6-all trans-nonaprenyl-1,4-benzoquinol → H+ + 6-methoxy-3-methyl-2-all-trans-nonaprenyl-1,4-benzoquinol + S-adenosyl-L-homocysteine in the cytosol. RXN-9242, encoded by PITG_07701T0 and PITG_19949T0.